agita_genomic (mishakula-group/Dechloromonas_agitata_GSM): methanogenesis from acetate
Organism: an organism or community that the file does not name
3 reactions and 5 genes.

reaction | equation | compartment | EC | gene rule | PMID
acetyl-CoA:phosphate acetyltransferase | Phosphate-c0 + Acetyl-CoA-c0 <=> CoA-c0 + Acetylphosphate-c0 | cytosol | 2.3.1.8 | NZ_KI912532_1_1566475_1565681 or NZ_KI912532_1_1933985_1933194 | -
ATP:acetate phosphotransferase | ATP-c0 + Acetate-c0 <=> ADP-c0 + Acetylphosphate-c0 | cytosol | 2.7.2.15, 2.7.2.1 | NZ_KI912532_1_1583957_1585129 or NZ_KI912532_1_1933116_1931956 or NZ_KI912532_1_2188128_2186944 | -
ATP:propanoate phosphotransferase | ATP-c0 + Propionate <=> ADP-c0 + Propionyl phosphate-c0 | cytosol | 2.7.2.15, 2.7.2.1 | NZ_KI912532_1_1583957_1585129 or NZ_KI912532_1_1933116_1931956 or NZ_KI912532_1_2188128_2186944 | -

Genes: NZ_KI912532_1_1566475_1565681, NZ_KI912532_1_1933985_1933194, NZ_KI912532_1_1583957_1585129, NZ_KI912532_1_1933116_1931956, NZ_KI912532_1_2188128_2186944